Cofactor and Prosthetic Group Biosynthesis in an organism or community that the file does not name
Subsystem of iAF1260 (Alef125/Biology), a genome-scale metabolic model of an organism or community that the file does not name. It holds 160 reactions.
The model file names no subsystems; reactions are grouped by the subsystem or pathway that their identifiers have in BiGG, VMH, KEGG or MetaCyc, so a group may be only a fragment of its pathway.

reaction | equation | compartment | EC | gene rule | PMID
ACPS1: Acyl-carrier protein synthase | Apoprotein + CoA -> Adenosine 3',5'-bisphosphate + ACP + H+ | cytosol | 2.7.8.7 | - | -
ADCS: 4-amino-4-deoxychorismate synthase | Chorismate + gln-L -> 4-amino-4-deoxychorismate + glu-L | cytosol | 2.6.1.85 | - | -
ADCL: 4-aminobenzoate synthase | 4-amino-4-deoxychorismate -> 4-Aminobenzoate + H+ + Pyruvate | cytosol | 4.1.3.38 | - | -
DHPS2: Dihydropteroate synthase | 6-hydroxymethyl-dihydropterin pyrophosphate + 4-Aminobenzoate -> Dihydropteroate + Diphosphate | cytosol | 2.5.1.15 | - | -
DHFS: Dihydrofolate synthase | Dihydropteroate + ATP C10H12N5O13P3 + glu-L -> ADP C10H12N5O10P2 + 7,8-Dihydrofolate + H+ + Phosphate | cytosol | 6.3.2.12, 6.3.2.17 | - | -
DHFR_f: Dihydrofolate reductase | 7,8-Dihydrofolate + H+ + NADPH <-> NADP+ + 5,6,7,8-Tetrahydrofolate | cytosol | 1.5.1.3 | - | -
DXPS: 1-deoxy-D-xylulose 5-phosphate synthase | Glyceraldehyde 3-phosphate + H+ + Pyruvate -> CO2 + 1-deoxy-D-xylulose 5-phosphate | cytosol | 2.2.1.7 | - | -
DXPRIi: 1-deoxy-D-xylulose reductoisomerase | 1-deoxy-D-xylulose 5-phosphate + H+ + NADPH -> 2-C-methyl-D-erythritol 4-phosphate + NADP+ | cytosol | 1.1.1.267 | - | -
MEPCT: 2-C-methyl-D-erythritol 4-phosphate cytidylyltransferase | 2-C-methyl-D-erythritol 4-phosphate + CTP C9H12N3O14P3 + H+ -> 4-(cytidine 5'-diphospho)-2-C-methyl-D-erythritol + Diphosphate | cytosol | 2.7.7.60 | - | -
CDPMEK: 4-(cytidine 5'-diphospho)-2-C-methyl-D-erythritol kinase | 4-(cytidine 5'-diphospho)-2-C-methyl-D-erythritol + ATP C10H12N5O13P3 -> 2-phospho-4-(cytidine 5'-diphospho)-2-C-methyl-D-erythritol + ADP C10H12N5O10P2 + H+ | cytosol | 2.7.1.148 | - | -
MECDPS: 2-C-methyl-D-erythritol 2,4-cyclodiphosphate synthase | 2-phospho-4-(cytidine 5'-diphospho)-2-C-methyl-D-erythritol -> 2-C-methyl-D-erythritol 2,4-cyclodiphosphate + CMP C9H12N3O8P | cytosol | 4.6.1.12 | - | -
MECDPDH2: 2C-methyl-D-erythritol 2,4 cyclodiphosphate dehydratase | 2-C-methyl-D-erythritol 2,4-cyclodiphosphate + NADH -> 1-hydroxy-2-methyl-2-(E)-butenyl 4-diphosphate + H2O + NAD+ | cytosol | - | - | -
DMPPS: 1-hydroxy-2-methyl-2-(E)-butenyl 4-diphosphate reductase (dmpp) | 1-hydroxy-2-methyl-2-(E)-butenyl 4-diphosphate + H+ + NADH -> Dimethylallyl diphosphate + H2O + NAD+ | cytosol | 1.17.1.2 | - | -
DMATT: Dimethylallyltranstransferase | Dimethylallyl diphosphate + Isopentenyl diphosphate -> Geranyl diphosphate + Diphosphate | cytosol | 2.5.1.1 | - | -
GRTT: Geranyltranstransferase | Geranyl diphosphate + Isopentenyl diphosphate -> Farnesyl diphosphate + Diphosphate | cytosol | 2.5.1.10 | - | -
HEMEOS: Heme O synthase | Farnesyl diphosphate + H2O + Protoheme C34H30FeN4O4 -> Heme O C49H56FeN4O5 + Diphosphate | cytosol | 2.5.1.- | - | -
OCTDPS: Octaprenyl pyrophosphate synthase | Farnesyl diphosphate + 5 Isopentenyl diphosphate -> All-trans-Octaprenyl diphosphate + 5 Diphosphate | cytosol | 2.5.1.90 | - | -
DHNAOT4: 1,4-dihydroxy-2-naphthoate octaprenyltransferase | 1,4-Dihydroxy-2-naphthoate + All-trans-Octaprenyl diphosphate + H+ -> 2-Demethylmenaquinol 8 + CO2 + Diphosphate | cytosol | 2.5.1.74 | - | -
AMMQLT8: S-adenosylmethione:2-demthylmenaquinole methyltransferase (menaquinone 8) | 2-Demethylmenaquinol 8 + S-Adenosyl-L-methionine -> Menaquinol 8 + S-Adenosyl-L-homocysteine + H+ | cytosol | 2.1.1.163 | - | -
HBZOPT: Hydroxybenzoate octaprenyltransferase | 4-Hydroxybenzoate + All-trans-Octaprenyl diphosphate -> 3-Octaprenyl-4-hydroxybenzoate + Diphosphate | cytosol | 2.5.1.39 | - | -
OPHBDC: Octaprenyl-hydroxybenzoate decarboxylase | 3-Octaprenyl-4-hydroxybenzoate + H+ -> 2-Octaprenylphenol + CO2 | cytosol | 4.1.1.98 | - | -
OPHHX: 2-Octaprenylphenol hydroxylase | 2-Octaprenylphenol + 0.5 O2 -> 2-Octaprenyl-6-hydroxyphenol | cytosol | - | - | -
OHPHM: 2-octaprenyl-6-hydroxyphenol methylase | 2-Octaprenyl-6-hydroxyphenol + S-Adenosyl-L-methionine -> 2-Octaprenyl-6-methoxyphenol + S-Adenosyl-L-homocysteine + H+ | cytosol | 2.1.1.222 | - | -
OMPHHX: 2-octaprenyl-6-methoxyphenol hydroxylase | 2-Octaprenyl-6-methoxyphenol + 0.5 O2 -> 2-Octaprenyl-6-methoxy-1,4-benzoquinol | cytosol | - | - | -
OMBZLM: 2-Octaprenyl-6-methoxy-benzoquinol methylase | 2-Octaprenyl-6-methoxy-1,4-benzoquinol + S-Adenosyl-L-methionine -> 2-Octaprenyl-3-methyl-6-methoxy- 1,4-benzoquinol + S-Adenosyl-L-homocysteine + H+ | cytosol | 2.1.1.201 | - | -
OMMBLHX: 2-Octaprenyl-3-methyl-6-methoxy-1,4-benzoquinol hydroxylase | 2-Octaprenyl-3-methyl-6-methoxy- 1,4-benzoquinol + 0.5 O2 -> 2-Octaprenyl-3-methyl-5-hydroxy-6-methoxy-1,4-benzoquinol | cytosol | - | - | -
DMQMT: 3-Dimethylubiquinonol 3-methyltransferase | 2-Octaprenyl-3-methyl-5-hydroxy-6-methoxy-1,4-benzoquinol + S-Adenosyl-L-methionine -> S-Adenosyl-L-homocysteine + H+ + Ubiquinol-8 | cytosol | 2.1.1.64 | - | -
OMMBLHX3: 2-Octaprenyl-3-methyl-6-methoxy-1,4-benzoquinol hydroxylase (anaerobic) | 2-Octaprenyl-3-methyl-6-methoxy- 1,4-benzoquinol + 2 ATP C10H12N5O13P3 + 3 H2O + NAD+ -> 2-Octaprenyl-3-methyl-5-hydroxy-6-methoxy-1,4-benzoquinol + 2 ADP C10H12N5O10P2 + 3 H+ + NADH + 2 Phosphate | cytosol | - | - | -
OMPHHX3: 2-octaprenyl-6-methoxyphenol hydroxylase (anaerobic) | 2-Octaprenyl-6-methoxyphenol + 2 ATP C10H12N5O13P3 + 3 H2O + NAD+ -> 2-Octaprenyl-6-methoxy-1,4-benzoquinol + 2 ADP C10H12N5O10P2 + 3 H+ + NADH + 2 Phosphate | cytosol | - | - | -
OPHHX3: 2-Octaprenylphenol hydroxylase (anaerobic) | 2-Octaprenylphenol + 2 ATP C10H12N5O13P3 + 3 H2O + NAD+ -> 2-Octaprenyl-6-hydroxyphenol + 2 ADP C10H12N5O10P2 + 3 H+ + NADH + 2 Phosphate | cytosol | - | - | -
UDCPDPS: Undecaprenyl diphosphate synthase | Farnesyl diphosphate + 8 Isopentenyl diphosphate -> 8 Diphosphate + Undecaprenyl diphosphate | cytosol | 2.5.1, 2.5.1.31, 2.5.1. | - | -
IPDDI_f: Isopentenyl-diphosphate D-isomerase | Isopentenyl diphosphate <-> Dimethylallyl diphosphate | cytosol | 5.3.3.2 | - | -
IPDPS: 1-hydroxy-2-methyl-2-(E)-butenyl 4-diphosphate reductase (ipdp) | 1-hydroxy-2-methyl-2-(E)-butenyl 4-diphosphate + H+ + NADH -> H2O + Isopentenyl diphosphate + NAD+ | cytosol | 1.17.1.2 | - | -
PDX5PS: Pyridoxine 5'-phosphate synthase | 1-deoxy-D-xylulose 5-phosphate + NAD+ + O-Phospho-4-hydroxy-L-threonine -> CO2 + 2 H2O + H+ + NADH + Pyridoxine 5'-phosphate + Phosphate | cytosol | - | - | -
PDX5PO2: Pyridoxine 5'-phosphate oxidase (anaerboic | Pyridoxine 5'-phosphate + NAD+ -> H+ + NADH + Pyridoxal 5'-phosphate | cytosol | - | - | -
ALATA_D2: D-alanine transaminase | Pyridoxal 5'-phosphate + ala-D -> Pyridoxamine 5'-phosphate + Pyruvate | cytosol | - | - | -
HYPOE: Hypothetical enyme | H2O + Pyridoxamine 5'-phosphate -> Pyridoxamine + Phosphate | cytosol | 3.1.3.74 | - | -
PYDAMK: Pyridoxamine kinase | ATP C10H12N5O13P3 + Pyridoxamine -> ADP C10H12N5O10P2 + H+ + Pyridoxamine 5'-phosphate | cytosol | 2.7.1.35 | - | -
PYAM5PO: Pyridoxamine 5'-phosphate oxidase | H2O + O2 + Pyridoxamine 5'-phosphate -> Hydrogen peroxide + Ammonium + Pyridoxal 5'-phosphate | cytosol | 1.4.3.5 | - | -
ALATA_L2: Alanine transaminase | ala-L + Pyridoxal 5'-phosphate -> Pyridoxamine 5'-phosphate + Pyruvate | cytosol | - | - | -
PYDXPP: Pyridoxal 5-phosphate phosphatase | H2O + Pyridoxal 5'-phosphate -> Phosphate + Pyridoxal | cytosol | 3.1.3.74 | - | -
PYDXK: Pyridoxal kinase | Pyridoxal + ATP C10H12N5O13P3 -> ADP C10H12N5O10P2 + H+ + Pyridoxal 5'-phosphate | cytosol | 2.7.1.35 | - | -
PDX5POi: Pyridoxine 5'-phosphate oxidase | O2 + Pyridoxine 5'-phosphate -> Hydrogen peroxide + Pyridoxal 5'-phosphate | cytosol | 1.4.3.5 | - | -
PDXPP: Pyridoxine 5-phosphate phosphatase | H2O + Pyridoxine 5'-phosphate -> Pyridoxine + Phosphate | cytosol | 3.1.3.74 | - | -
PYDXNK: Pyridoxine kinase | ATP C10H12N5O13P3 + Pyridoxine -> ADP C10H12N5O10P2 + H+ + Pyridoxine 5'-phosphate | cytosol | 2.7.1.35 | - | -
THZPSN: Thiazole phosphate synthesis | tyr-L + ATP C10H12N5O13P3 + cys-L + 1-deoxy-D-xylulose 5-phosphate -> 4-Hydroxy-benzyl alcohol + 4-Methyl-5-(2-phosphoethyl)-thiazole + ala-L + AMP C10H12N5O7P + CO2 + H2O + H+ + Diphosphate | cytosol | - | - | -
TMPPP: Thiamine-phosphate diphosphorylase | 2-Methyl-4-amino-5-hydroxymethylpyrimidine diphosphate + 4-Methyl-5-(2-phosphoethyl)-thiazole + H+ -> Diphosphate + Thiamin monophosphate | cytosol | 2.5.1.3 | - | -
TMPK: Thiamine-phosphate kinase | ATP C10H12N5O13P3 + Thiamin monophosphate -> ADP C10H12N5O10P2 + Thiamine diphosphate | cytosol | 2.7.4.16 | - | -
OXGDC2: 2-oxoglutarate decarboxylase | Thiamine diphosphate + 2-Oxoglutarate + H+ -> Succinate semialdehyde-thiamin diphosphate anion + CO2 | cytosol | 4.1.1.71 | - | -
SHCHCS2: 2-succinyl-6-hydroxy-2,4-cyclohexadiene 1-carboxylate synthase | Isochorismate + Succinate semialdehyde-thiamin diphosphate anion -> 2-Succinyl-6-hydroxy-2,4-cyclohexadiene-1-carboxylate + Pyruvate + Thiamine diphosphate | cytosol | - | - | -
SUCBZS: O-succinylbenzoate-CoA synthase | 2-Succinyl-6-hydroxy-2,4-cyclohexadiene-1-carboxylate -> H2O + O-Succinylbenzoate | cytosol | 4.2.1.113 | - | -
SUCBZL: O-succinylbenzoate-CoA ligase | O-Succinylbenzoate + ATP C10H12N5O13P3 + CoA -> AMP C10H12N5O7P + Diphosphate + O-Succinylbenzoyl-CoA | cytosol | 6.2.1.26 | - | -
NPHS: Naphthoate synthase | O-Succinylbenzoyl-CoA -> CoA + 1,4-Dihydroxy-2-naphthoate | cytosol | 4.1.3.36 | - | -
TDP: Thiamin pyrophosphatase | H2O + Thiamine diphosphate -> Thiamin monophosphate + H+ + Phosphate | cytosol | 3.6.1, 3.6.1.-, 3.6.1.15 | - | -
AOXSr_f: 8-amino-7-oxononanoate synthase | Pimeloyl-CoA + ala-L + H+ <-> 8-Amino-7-oxononanoate + CO2 + CoA | cytosol | 2.3.1.47 | - | -
AMAOTr_f: Adenosylmethionine-8-amino-7-oxononanoate transaminase | 8-Amino-7-oxononanoate + S-Adenosyl-L-methionine <-> S-Adenosyl-4-methylthio-2-oxobutanoate + 7,8-Diaminononanoate | cytosol | 2.6.1.62 | - | -
DBTS: Dethiobiotin synthase | ATP C10H12N5O13P3 + CO2 + 7,8-Diaminononanoate -> ADP C10H12N5O10P2 + Dethiobiotin + 3 H+ + Phosphate | cytosol | 6.3.3.3 | - | -
BTS4: Biotin synthase | Dethiobiotin + Sulfur + S-Adenosyl-L-methionine -> met-L + Biotin + dad-5 + H+ | cytosol | 2.8.1.6 | - | -
5DOAN: 5'-deoxyadenosine nuclosidase | dad-5 + H2O -> 5'-deoxyribose + Adenine | cytosol | - | - | -
GLUCYS: Gamma-glutamylcysteine synthetase | ATP C10H12N5O13P3 + cys-L + glu-L -> Gamma-L-Glutamyl-L-cysteine + ADP C10H12N5O10P2 + H+ + Phosphate | cytosol | 6.3.2.2 | - | -
GTHS: Glutathione synthetase | ATP C10H12N5O13P3 + Gamma-L-Glutamyl-L-cysteine + Glycine -> ADP C10H12N5O10P2 + Reduced glutathione + H+ + Phosphate | cytosol | 6.3.2.3 | - | -
FALGTHLs_f: Formaldehyde glutathione ligase (spontaneous) | Formaldehyde + Reduced glutathione <-> Hydroxymethylglutathione | cytosol | 4.4.1.22 | - | -
FALDH2_f: Formaldehyde dehydrogenase | Hydroxymethylglutathione + NAD+ <-> S-Formylglutathione + H+ + NADH | cytosol | 1.1.1, 1.1.1.284 | - | -
SFGTHi: S-Formylglutathione hydralase | S-Formylglutathione + H2O -> Formate + Reduced glutathione + H+ | cytosol | 3.1.2.12 | - | -
GTHOr_f: Glutathione oxidoreductase | Oxidized glutathione + H+ + NADPH <-> 2 Reduced glutathione + NADP+ | cytosol | 1.8.1.7 | - | -
GLUTRS: Glutamyl-tRNA synthetase | ATP C10H12N5O13P3 + glu-L + TRNA (Glu) -> AMP C10H12N5O7P + L-Glutamyl-tRNA(Glu) + Diphosphate | cytosol | 6.1.1, 6.1.1.17, 6.1.1.24 | - | -
GLUTRR: Glutamyl-tRNA reductase | L-Glutamyl-tRNA(Glu) + H+ + NADPH -> TRNA (Glu) + L-Glutamate 1-semialdehyde + NADP+ | cytosol | 1.2.1.70 | - | -
G1SAT_f: Glutamate-1-semialdehyde aminotransferase | L-Glutamate 1-semialdehyde <-> 5-Amino-4-oxopentanoate | cytosol | 5.4.3.8 | - | -
PPBNGS: Porphobilinogen synthase | 2 5-Amino-4-oxopentanoate -> 2 H2O + H+ + Porphobilinogen | cytosol | 4.2.1.24 | - | -
HMBS: Hydroxymethylbilane synthase | 4 Porphobilinogen + H2O -> Hydroxymethylbilane + 4 Ammonium | cytosol | 2.5.1.61, 4.3.1.8 | - | -
UPP3S: Uroporphyrinogen-III synthase | Hydroxymethylbilane -> H2O + Uroporphyrinogen III | cytosol | 4.2.1.75 | - | -
UPP3MT: Uroporphyrinogen methyltransferase | Uroporphyrinogen III + 2 S-Adenosyl-L-methionine -> 2 S-Adenosyl-L-homocysteine + Dihydrosirohydrochlorin + H+ | cytosol | 2.1.1.107 | - | -
SHCHD2: Sirohydrochlorin dehydrogenase (NAD) | Dihydrosirohydrochlorin + NAD+ -> Sirohydrochlorin + H+ + NADH | cytosol | 1.3.1.76 | - | -
SHCHF: Sirohydrochlorin ferrochelatase | Fe2+ + Sirohydrochlorin -> Siroheme C42H36FeN4O16 + 3 H+ | cytosol | 4.99.1.4 | - | -
UPPDC1: Uroporphyrinogen decarboxylase (uroporphyrinogen III) | 4 H+ + Uroporphyrinogen III -> 4 CO2 + Coproporphyrinogen III | cytosol | 4.1.1.37 | - | -
CPPPGO: Coproporphyrinogen oxidase (O2 required) | Coproporphyrinogen III + 2 H+ + O2 -> Protoporphyrinogen IX + 2 CO2 + 2 H2O | cytosol | 1.3.3.3 | - | -
PPPGO: Protoporphyrinogen oxidase (aerobic) | 1.5 O2 + Protoporphyrinogen IX -> 3 H2O + Protoporphyrin | cytosol | 1.3.3.4 | - | -
FCLT: Ferrochelatase | Protoporphyrin + Fe2+ -> Protoheme C34H30FeN4O4 + 2 H+ | cytosol | 4.99.1.1 | - | -
PPPGO3: Protoporphyrinogen oxidase (anaerobic) | 3 Fumarate + Protoporphyrinogen IX -> Protoporphyrin + 3 Succinate | cytosol | 1.3.3.4 | - | -
CPPPGO2: Oxygen Independent coproporphyrinogen-III oxidase | 2 S-Adenosyl-L-methionine + Coproporphyrinogen III -> 2 CO2 + 2 dad-5 + 2 met-L + Protoporphyrinogen IX | cytosol | 1.3.98.3, 1.3.99.22 | - | -
OHPBAT_f: O-Phospho-4-hydroxy-L-threonine:2-oxoglutarate aminotransferase | 2-Oxo-3-hydroxy-4-phosphobutanoate + glu-L <-> 2-Oxoglutarate + O-Phospho-4-hydroxy-L-threonine | cytosol | 2.6.1.52 | - | -
4HTHRS: 4-Hydroxy-L-threonine synthase | O-Phospho-4-hydroxy-L-threonine + H2O -> 4-Hydroxy-L-threonine + Phosphate | cytosol | 4.2.3, 4.2.3.1 | - | -
AMPMS2: 4-amino-2-methyl-5-phosphomethylpyrimidine synthetase | 5-amino-1-(5-phospho-D-ribosyl)imidazole + H2O + NAD+ -> 2 Formate + 4-Amino-2-methyl-5-phosphomethylpyrimidine + 3 H+ + NADH | cytosol | - | - | -
PMPK: Phosphomethylpyrimidine kinase | 4-Amino-2-methyl-5-phosphomethylpyrimidine + ATP C10H12N5O13P3 -> 2-Methyl-4-amino-5-hydroxymethylpyrimidine diphosphate + ADP C10H12N5O10P2 | cytosol | 2.7.4.7 | - | -
2MAHMP: 2-Methyl-4-amino-5-hydroxymethylpyrimidine diphosphatase | 2-Methyl-4-amino-5-hydroxymethylpyrimidine diphosphate + H2O -> 4-Amino-2-methyl-5-phosphomethylpyrimidine + H+ + Phosphate | cytosol | - | - | -
ASP1DC: Aspartate 1-decarboxylase | asp-L + H+ -> ala-B + CO2 | cytosol | 4.1.1.11, 4.1.1.15 | - | -
PANTS: Pantothenate synthase | ala-B + ATP C10H12N5O13P3 + (R)-Pantoate -> (R)-Pantothenate + AMP C10H12N5O7P + H+ + Diphosphate | cytosol | 6.3.2.1 | - | -
PNTK: Pantothenate kinase | ATP C10H12N5O13P3 + (R)-Pantothenate -> D-4'-Phosphopantothenate + ADP C10H12N5O10P2 + H+ | cytosol | 2.7.1.33 | - | -
PPNCL2: Phosphopantothenate-cysteine ligase | D-4'-Phosphopantothenate + CTP C9H12N3O14P3 + cys-L -> N-((R)-4-Phosphopantothenoyl)-L-cysteine + CMP C9H12N3O8P + H+ + Diphosphate | cytosol | 6.3.2.5 | - | -
PPCDC: Phosphopantothenoylcysteine decarboxylase | N-((R)-4-Phosphopantothenoyl)-L-cysteine + H+ -> Pantetheine 4'-phosphate + CO2 | cytosol | 4.1.1.36 | - | -
PTPATi: Pantetheine-phosphate adenylyltransferase | ATP C10H12N5O13P3 + H+ + Pantetheine 4'-phosphate -> Dephospho-CoA + Diphosphate | cytosol | 2.7.7.3 | - | -
DPCOAK: Dephospho-CoA kinase | Dephospho-CoA + ATP C10H12N5O13P3 -> ADP C10H12N5O10P2 + CoA + H+ | cytosol | 2.7.1.24 | - | -
TPRDCOAS: Triphosphoribosyl-dephospho-CoA synthase | ATP C10H12N5O13P3 + Dephospho-CoA -> 2'-(5''-triphosphoribosyl)-3'-dephospho-CoA + Adenine | cytosol | 2.4.2.52 | - | -
ASPO3: L-aspartate oxidase | Ubiquinone-8 + asp-L -> Iminoaspartate + Ubiquinol-8 + H+ | cytosol | - | - | -
QULNS: Quinolinate synthase | Dihydroxyacetone phosphate + Iminoaspartate -> 2 H2O + Phosphate + Quinolinate | cytosol | 2.5.1.72 | - | -
NNDPR: Nicotinate-nucleotide diphosphorylase (carboxylating) | Quinolinate + 2 H+ + 5-Phospho-alpha-D-ribose 1-diphosphate -> CO2 + Nicotinate D-ribonucleotide + Diphosphate | cytosol | 2.4.2.19 | - | -
NNDMBRT: Nicotinate-nucleotide dimethylbenzimidazole phosphoribosyltransferase | 5,6-Dimethylbenzimidazole + Nicotinate D-ribonucleotide -> N1-(5-Phospho-alpha-D-ribosyl)-5,6-dimethylbenzimidazole + H+ + Nicotinate | cytosol | 2.4.2.21 | - | -
RZ5PP: Alpha-ribazole 5-phosphate phosphatase | N1-(5-Phospho-alpha-D-ribosyl)-5,6-dimethylbenzimidazole + H2O -> Phosphate + N1-(alpha-D-ribosyl)-5,6-dimethylbenzimidazole | cytosol | 3.1.3.73 | - | -
ADOCBLS: Adenosylcobalamin 5'-phosphate synthase | N1-(alpha-D-ribosyl)-5,6-dimethylbenzimidazole + Adenosine-GDP-cobinamide -> GMP C10H12N5O8P + Adenosylcobalamin + H+ | cytosol | 2.7.8.26 | - | -
CBLAT_f: Cob(I)alamin adenosyltransferase | ATP C10H12N5O13P3 + Cob(I)alamin + H+ <-> Adenosylcobalamin + Inorganic triphosphate | cytosol | 2.5.1.17 | - | -
CBIAT_f: Cobinamide adenyltransferase | Cobinamide + ATP C10H12N5O13P3 + H+ <-> Inorganic triphosphate + Adenosyl cobinamide | cytosol | 2.5.1.17 | - | -
ADOCBIK: Adenosyl cobinamide kinase | Adenosyl cobinamide + ATP C10H12N5O13P3 -> Adenosyl cobinamide phosphate + ADP C10H12N5O10P2 + H+ | cytosol | 2.7.1.156 | - | -
ACBIPGT: Adenosyl cobinamide phosphate guanyltransferase | Adenosyl cobinamide phosphate + GTP C10H12N5O14P3 + H+ -> Adenosine-GDP-cobinamide + Diphosphate | cytosol | 2.7.7.62 | - | -
NAMNPP: Nicotinic acid mononucleotide pyrophosphorylase | ATP C10H12N5O13P3 + H2O + Nicotinate + 5-Phospho-alpha-D-ribose 1-diphosphate -> Nicotinate D-ribonucleotide + ADP C10H12N5O10P2 + Phosphate + Diphosphate | cytosol | 6.3.4.21 | - | -
ASPO4: L-aspartate oxidase | Menaquinone 8 + asp-L -> H+ + Iminoaspartate + Menaquinol 8 | cytosol | - | - | -
ASPO5: L-aspartate oxidase | asp-L + Fumarate -> Succinate + H+ + Iminoaspartate | cytosol | 1.5.99 | - | -
ASPO6: L-aspartate oxidase | asp-L + O2 -> Hydrogen peroxide + H+ + Iminoaspartate | cytosol | 1.4.3.16 | - | -
BSORx: Biotin sulfoxide reductase | D-biotin d-sulfoxide + H+ + NADH -> Biotin + H2O + NAD+ | cytosol | - | - | -
BSORy: Biotin sulfoxide reductase | D-biotin d-sulfoxide + H+ + NADPH -> Biotin + H2O + NADP+ | cytosol | 1.-.-.- | - | -
CHRPL: Chorismate pyruvate lyase | Chorismate -> 4-Hydroxybenzoate + Pyruvate | cytosol | 4.1.3.40 | - | -
DB4PS: 3,4-Dihydroxy-2-butanone-4-phosphate synthase | ru5p-D -> 3,4-dihydroxy-2-butanone 4-phosphate + Formate + H+ | cytosol | 4.1.99.12 | - | -
RBFSa: Riboflavin synthase | 4-(1-D-Ribitylamino)-5-aminouracil + 3,4-dihydroxy-2-butanone 4-phosphate -> 6,7-Dimethyl-8-(1-D-ribityl)lumazine + 2 H2O + Phosphate | cytosol | 2.5.1.78, 2.5.1.9 | - | -
RBFSb: Riboflavin synthase | 2 6,7-Dimethyl-8-(1-D-ribityl)lumazine -> 4-(1-D-Ribitylamino)-5-aminouracil + Riboflavin C17H20N4O6 | cytosol | 2.5.1.9 | - | -
FLVR: Flavin reductase | H+ + NADPH + Riboflavin C17H20N4O6 -> NADP+ + Reduced riboflavin | cytosol | 1.5.1.30, 1.5.1.41 | - | -
FLVRx: Flavin reductase (NAD) | H+ + NADH + Riboflavin C17H20N4O6 -> NAD+ + Reduced riboflavin | cytosol | 1.5.1.36, 1.5.1.41 | - | -
RBFK: Riboflavin kinase | ATP C10H12N5O13P3 + Riboflavin C17H20N4O6 -> ADP C10H12N5O10P2 + FMN C17H19N4O9P + H+ | cytosol | 2.7.1.26 | - | -
FMNAT: FMN adenylyltransferase | ATP C10H12N5O13P3 + FMN C17H19N4O9P + H+ -> FAD + Diphosphate | cytosol | 2.7.7.2 | - | -
FMNRx: FMN reductase | FMN C17H19N4O9P + H+ + NADH -> Reduced FMN + NAD+ | cytosol | 1.5.1.-, 1.5.1.36, 1.5.1.39 | - | -
FMNRx2: FMN reductase | FMN C17H19N4O9P + H+ + NADPH -> Reduced FMN + NADP+ | cytosol | 1.5.1.-, 1.5.1.38, 1.5.1.39 | - | -
DHBSH: 2,3-dihydroxybenzoylserine hydrolase | 2,3-dihydroxybenzoylserine + H2O -> ser-L + 2,3-Dihydroxybenzoate | cytosol | - | - | -
DHBD_f: 2,3-dihydro-2,3-dihydroxybenzoate dehydrogenase | 2,3-Dihydro-2,3-dihydroxybenzoate + NAD+ <-> 2,3-Dihydroxybenzoate + H+ + NADH | cytosol | 1.3.1.28 | - | -
DHBS: 2,3-dihydroxybenzoate adenylate synthase | 2,3-Dihydroxybenzoate + ATP C10H12N5O13P3 + H+ -> (2,3-Dihydroxybenzoyl)adenylate + Diphosphate | cytosol | 2.7.7.58 | - | -
ENTCS: Enterochelin synthase | 3 L-seryl-AMP + 3 (2,3-Dihydroxybenzoyl)adenylate -> Enterochelin + 6 AMP C10H12N5O7P + 9 H+ | cytosol | - | - | -
SERASr_f: (L-seryl)adenylate synthase | ATP C10H12N5O13P3 + H+ + ser-L <-> Diphosphate + L-seryl-AMP | cytosol | - | - | -
DXYLK: 1-Deoxy-D-xylulose kinase | 1-deoxy-D-xylulose + ATP C10H12N5O13P3 -> ADP C10H12N5O10P2 + 1-deoxy-D-xylulose 5-phosphate + H+ | cytosol | 2.7.1 | - | - Closed in the default model.
E4PD_f: Erythrose 4-phosphate dehydrogenase | D-Erythrose 4-phosphate + H2O + NAD+ <-> 4-Phospho-D-erythronate + 2 H+ + NADH | cytosol | 1.2.1.72 | - | -
PERD_f: Erythronate 4-phosphate (4per) dehydrogenase | 4-Phospho-D-erythronate + NAD+ <-> H+ + NADH + 2-Oxo-3-hydroxy-4-phosphobutanoate | cytosol | 1.1.1.290 | - | -
FADRx: FAD reductase | FAD + H+ + NADH -> FADH2 + NAD+ | cytosol | 1.5.1.36, 1.5.1.37, 1.5.1.45 | - | -
FADRx2: FAD reductase | FAD + H+ + NADPH -> FADH2 + NADP+ | cytosol | 1.5.1.30, 1.5.1.45 | - | -
FE3Ri: Fe(III) reduction | FADH2 + 2 Iron (Fe3+) -> FAD + 2 Fe2+ + 2 H+ | cytosol | - | - | -
GDPDPK: GDP diphosphokinase | ATP C10H12N5O13P3 + GDP C10H12N5O11P2 -> Guanosine 3',5'-bis(diphosphate) + AMP C10H12N5O7P + H+ | cytosol | 2.7.6.5 | - | -
PPGPPDP: Guanosine-3',5'-bis(diphosphate) 3'-diphosphatase | H2O + Guanosine 3',5'-bis(diphosphate) -> GDP C10H12N5O11P2 + Diphosphate | cytosol | 3.1.7.2 | - | -
GTHRDHpp: Glutathione hydralase (periplasmic) | Reduced glutathione + H2O -> Cys Gly C5H10N2O3S + glu-L | periplasm | 3.4.19, 3.4.19.13 | - | -
GTPCI: GTP cyclohydrolase I | GTP C10H12N5O14P3 + H2O -> 2-Amino-4-hydroxy-6-(erythro-1,2,3-trihydroxypropyl)dihydropteridine triphosphate + Formate + H+ | cytosol | 3.5.4.16 | - | -
DHPTPE_f: Dihydroneopterin triphosphate 2'-epimerase | 2-Amino-4-hydroxy-6-(erythro-1,2,3-trihydroxypropyl)dihydropteridine triphosphate <-> Dihydromonapterin-triphosphate | cytosol | 5.1.99. | - | -
DNTPPA: Dihydroneopterin triphosphate pyrophosphatase | 2-Amino-4-hydroxy-6-(erythro-1,2,3-trihydroxypropyl)dihydropteridine triphosphate + H2O -> Dihydroneopterin monophosphate + H+ + Diphosphate | cytosol | 3.6.1.67 | - | -
DNMPPA: Dihydroneopterin monophosphate dephosphorylase | Dihydroneopterin monophosphate + H2O -> Dihydroneopterin + Phosphate | cytosol | 3.6.1, 3.6.1.- | - | -
GTPCII2: GTP cyclohydrolase II (25drapp) | GTP C10H12N5O14P3 + 3 H2O -> 2,5-Diamino-6-(ribosylamino)-4-(3H)-pyrimidinone 5'-phosphate + Formate + 2 H+ + Diphosphate | cytosol | 3.5.4.25 | - | -
DHPPDA2: Diaminohydroxyphosphoribosylaminopryrimidine deaminase (25drapp) | 2,5-Diamino-6-(ribosylamino)-4-(3H)-pyrimidinone 5'-phosphate + H2O + H+ -> 5-Amino-6-(5'-phosphoribosylamino)uracil + Ammonium | cytosol | 3.5.4.26 | - | -
APRAUR: 5-amino-6-(5-phosphoribosylamino)uracil reductase | 5-Amino-6-(5'-phosphoribosylamino)uracil + H+ + NADPH -> 5-Amino-6-(5'-phosphoribitylamino)uracil + NADP+ | cytosol | 1.1.1.193 | - | -
PMDPHT: Pyrimidine phosphatase | 5-Amino-6-(5'-phosphoribitylamino)uracil + H2O -> 4-(1-D-Ribitylamino)-5-aminouracil + Phosphate | cytosol | 3.1.3.-, 3.1.3.104 | - | -
GTPDPK: GTP diphosphokinase | ATP C10H12N5O13P3 + GTP C10H12N5O14P3 -> AMP C10H12N5O7P + Guanosine 3'-diphosphate 5'-triphosphate + H+ | cytosol | 2.7.6.5 | - | -
GTPDPDP: Guanosine-5'-triphosphate,3'-diphosphate diphosphatase | Guanosine 3'-diphosphate 5'-triphosphate + H2O -> H+ + Phosphate + Guanosine 3',5'-bis(diphosphate) | cytosol | 3.6.1.11, 3.6.1.40 | - | -
HETZK: Hydroxyethylthiazole kinase | 4-Methyl-5-(2-hydroxyethyl)-thiazole + ATP C10H12N5O13P3 -> 4-Methyl-5-(2-phosphoethyl)-thiazole + ADP C10H12N5O10P2 + H+ | cytosol | 2.7.1.50 | - | -
HMPK1: Hydroxymethylpyrimidine kinase (ATP) | 4-Amino-5-hydroxymethyl-2-methylpyrimidine + ATP C10H12N5O13P3 -> 4-Amino-2-methyl-5-phosphomethylpyrimidine + ADP C10H12N5O10P2 + H+ | cytosol | 2.7.1.49 | - | -
HPPK2: 6-hydroxymethyl-dihydropterin pyrophosphokinase | 6-hydroxymethyl dihydropterin + ATP C10H12N5O13P3 -> 6-hydroxymethyl-dihydropterin pyrophosphate + AMP C10H12N5O7P + H+ | cytosol | 2.7.6.3 | - | -
ICHORS_f: Isochorismate synthase | Chorismate <-> Isochorismate | cytosol | 5.4.4.2 | - | -
ICHORT: Isochorismatase | H2O + Isochorismate -> 2,3-Dihydro-2,3-dihydroxybenzoate + Pyruvate | cytosol | 3.3.2.1 | - | -
MOHMT: 3-methyl-2-oxobutanoate hydroxymethyltransferase | 3-Methyl-2-oxobutanoate + H2O + 5,10-Methylenetetrahydrofolate -> 2-Dehydropantoate + 5,6,7,8-Tetrahydrofolate | cytosol | 2.1.2.11 | - | -
DPR: 2-dehydropantoate 2-reductase | 2-Dehydropantoate + H+ + NADPH -> (R)-Pantoate + NADP+ | cytosol | 1.1.1.169 | - | -
NADDP: NAD diphosphatase | H2O + NAD+ -> NMN C11H14N2O8P + AMP C10H12N5O7P + 2 H+ | cytosol | 3.6.1.22, 3.6.1.9 | - | -
NMNAT: Nicotinamide-nucleotide adenylyltransferase | ATP C10H12N5O13P3 + H+ + NMN C11H14N2O8P -> NAD+ + Diphosphate | cytosol | 2.7.7.1, 2.7.7.18 | - | -
NMNDA: Nicotinamide-nucleotide amidase | H2O + NMN C11H14N2O8P -> Ammonium + Nicotinate D-ribonucleotide | cytosol | 3.5.1.42 | - | -
NMNN: NMN nucleosidase | H2O + NMN C11H14N2O8P -> H+ + Nicotinamide + Alpha-D-Ribose 5-phosphate | cytosol | 3.2.2.14 | - | -
NNAM: Nicotinamidase | H2O + Nicotinamide -> Nicotinate + Ammonium | cytosol | 3.5.1.19 | - | -
NADK: NAD kinase | ATP C10H12N5O13P3 + NAD+ -> ADP C10H12N5O10P2 + H+ + NADP+ | cytosol | 2.7.1.23 | - | -
NADN: NAD nucleosidase | H2O + NAD+ -> Nicotinamide + ADPribose C15H21N5O14P2 + H+ | cytosol | 3.2.2.5, 3.2.2.6, 3.5.1.- | - | -
NADPPPS: NADP phosphatase | H2O + NADP+ -> NAD+ + Phosphate | cytosol | 3.1.3.-, 3.1.3.1, 3.1.3.2 | - | -
NADS1: NAD synthase (nh3) | Deamino-NAD+ + ATP C10H12N5O13P3 + Ammonium -> AMP C10H12N5O7P + H+ + NAD+ + Diphosphate | cytosol | 6.3.1.5, 6.3.5.1 | - | -
TMK: Thiamine kinase | ATP C10H12N5O13P3 + Thiamin -> ADP C10H12N5O10P2 + H+ + Thiamin monophosphate | cytosol | 2.7.1.89 | - | -